AGORA2 Faecalibacterium prausnitzii M21 2: Terpenoid backbone biosynthesis
Organism: Faecalibacterium prausnitzii M21 2
12 reactions and 8 genes.

1. 1-deoxy-D-xylulose 5-phosphate synthase, EC 4.1.3.37
   Glyceraldehyde 3-phosphate + H+ + Pyruvate → CO2 + 1-deoxy-D-xylulose 5-phosphate  (cytosol)
   Genes: 411485.1.2085.peg
   MetaNetX MNXR55306

2. 1-deoxy-D-xylulose reductoisomerase, reversible, EC 1.1.1.267
   1-deoxy-D-xylulose 5-phosphate + H+ + NADPH ⇌ 2-C-methyl-D-erythritol 4-phosphate + NADP+  (cytosol)
   Genes: g.1374.peg.515
   MetaNetX MNXR1818

3. 2-C-methyl-D-erythritol 4-phosphate cytidylyltransferase, EC 2.7.7.60
   2-C-methyl-D-erythritol 4-phosphate + CTP + H+ → 4-(cytidine 5-diphospho)-2-C-methyl-D-erythritol + Diphosphate  (cytosol)
   Genes: g.1374.peg.1345 or g.1374.peg.1458
   MetaNetX MNXR69431

4. 4-(cytidine 5-diphospho)-2-C-methyl-D-erythritol kinase, EC 2.7.1.148
   4-(cytidine 5-diphospho)-2-C-methyl-D-erythritol + ATP → 2-phospho-4-(cytidine 5-diphospho)-2-C-methyl-D-erythritol + ADP + H+  (cytosol)
   Genes: g.1374.peg.1332
   MetaNetX MNXR1102

5. 2-C-methyl-D-erythritol 2,4-cyclodiphosphate synthase, EC 4.6.1.12
   2-phospho-4-(cytidine 5-diphospho)-2-C-methyl-D-erythritol → 2-C-methyl-D-erythritol 2,4-cyclodiphosphate + CMP  (cytosol)
   Genes: g.1374.peg.1345
   MetaNetX MNXR3474

6. 2C-methyl-D-erythritol 2,4 cyclodiphosphate dehydratase, EC 1.17.7.1
   2-C-methyl-D-erythritol 2,4-cyclodiphosphate + NADH → 1-hydroxy-2-methyl-2-(E)-butenyl 4-diphosphate + H2O + NAD+  (cytosol)
   Genes: g.1374.peg.318
   MetaNetX MNXR55700

7. 1-hydroxy-2-methyl-2-(E)-butenyl 4-diphosphate reductase (dmpp), EC 1.17.1.2
   1-hydroxy-2-methyl-2-(E)-butenyl 4-diphosphate + H+ + NADH → Dimethylallyl diphosphate + H2O + NAD+  (cytosol)
   MetaNetX MNXR68731

8. 1-hydroxy-2-methyl-2-(E)-butenyl 4-diphosphate reductase (ipdp), EC 1.17.1.2
   1-hydroxy-2-methyl-2-(E)-butenyl 4-diphosphate + H+ + NADH → H2O + Isopentenyl diphosphate + NAD+  (cytosol)
   MetaNetX MNXR55660

9. geranylgeranyltranstransferase, EC 2.5.1.81
   2-trans,6-trans,10-trans-geranylgeranyl diphosphate(3-) + Isopentenyl diphosphate → all-trans-Pentaprenyl diphosphate + Diphosphate  (cytosol)
   Genes: g.1374.peg.1771 or g.1374.peg.417
   MetaNetX MNXR71442

10. trans-pentaprenyltranstransferase, EC 2.5.1.90
   Isopentenyl diphosphate + all-trans-Pentaprenyl diphosphate → all-trans-Hexaprenyl diphosphate + Diphosphate  (cytosol)
   Genes: g.1374.peg.1771 or g.1374.peg.417
   MetaNetX MNXR74519

11. trans-hexaprenyltranstransferase, EC 2.5.1.30
   all-trans-Hexaprenyl diphosphate + Isopentenyl diphosphate → all-trans-Heptaprenyl diphosphate + Diphosphate  (cytosol)
   Genes: g.1374.peg.1771 or (g.1374.peg.417 and unknown gene)
   MetaNetX MNXR69238

12. all-trans-Heptaprenyltransferase, EC 2.5.1.90
   all-trans-Heptaprenyl diphosphate + Isopentenyl diphosphate → all-trans-Octaprenyl diphosphate + Diphosphate  (cytosol)
   Genes: g.1374.peg.1771
   MetaNetX MNXR74518